Pathway: Sulfur cycle - Hydrocarboniclastica marina
KEGG pathway hmi01320
Organism: Hydrocarboniclastica marina (Prokaryotes > Bacteria > other Gammaproteobacteria > Hydrocarboniclastica)
Genes are placed on KEGG's reference pathway by orthology. The organism may not use every step.
Class: Pathway map

Sulfur is one of the six most common chemical elements CHNOPS that constitute living organisms. This map shows a biogeochemical cycle of sulfur compounds and how different microorganisms are responsible for chemical transformations under different environments including atmospheric, hydrospheric and lithospheric environments. Details of chemical reactions and responsible enzymes are shown in map00920 for Sulfur metabolism. Here chemical transformations are represented by KEGG modules, including sulfur reduction from elemental sulfur to hydrogen sulfide by sulfur-reducing bacteria and archaea, sulfide oxidation from hydrogen sulfide to elemental sulfur by sulfur-oxidizing phototrophs, sulfur oxidataion from thiosulfate to sulfate by sulfur-oxidizing chemotrophs, dissimilatory sulfate reduction by sulfate-reducing bacteria and archaea, and assimilatory sulfate reduction by both prokaryotes and eukaryotes excluding animals.

## Reactions
- Sulfate => Adenylyl sulfate. ATP + Sulfate <=> Diphosphate + Adenylyl sulfate (R00529, EC 2.7.7.4). Catalysed by sulfate adenylyltransferase subunit 1: soil367_11965; sulfate adenylyltransferase subunit 2: soil367_11960.
- 3'-Phosphoadenylyl sulfate => Sulfite. Thioredoxin + 3'-Phosphoadenylyl sulfate <=> Thioredoxin disulfide + Sulfite + Adenosine 3',5'-bisphosphate (R02021, EC 1.8.4.8). Catalysed by phosphoadenosine phosphosulfate reductase: soil367_09985.
- Sulfite => Hydrogen sulfide. Hydrogen sulfide + 3 NADP+ + 3 H2O <=> Sulfite + 3 NADPH + 3 H+ (R00858, EC 1.8.1.2). Catalysed by sulfite reductase (NADPH) hemoprotein beta-component: soil367_09675.
- Hydrogen sulfide => L-Cysteine. O-Acetyl-L-serine + Hydrogen sulfide <=> L-Cysteine + Acetate (R00897, EC 2.5.1.47). Catalysed by cysteine synthase: cysK (soil367_10110).

## Modules complete in this genome
- Cysteine biosynthesis, serine => cysteine (M00021)
